Pyruvate metabolism in Lactobacillus plantarum subsp plantarum NC8
Subsystem of AGORA2 Lactobacillus plantarum subsp plantarum NC8, a genome-scale metabolic model of Lactobacillus plantarum subsp plantarum NC8, version 2.01. It holds 19 reactions and 58 genes.
Reactions are grouped by the subsystem they have in other AGORA2 strains.

1. aldehyde dehydrogenase (aminoacetaldehyde, nad[c]), EC 1.2.1.3
   Aminoacetaldehyde + H2O + NAD+ ⇌ Glycine + 2 H+ + NADH  (cytoplasm)
   Genes: NC8_RS03140
   MetaNetX MNXR27865

2. acetaldehyde dehydrogenase (acetylating), EC 1.2.1.10
   Acetaldehyde + CoA + NAD+ ⇌ Acetyl-CoA + H+ + NADH  (cytoplasm)
   Genes: NC8_RS02740 or NC8_RS04290 or WP_003643744.1
   MetaNetX MNXR353

3. Acetyl-CoA:carbon-dioxide ligase (ADP-forming), EC 6.4.1.2
   Acetyl-CoA + Carboxybiotin-carboxyl-carrier protein → Holocarboxylase (biotin covalent bound to Lys residue of apoC) + Malonyl-CoA  (cytoplasm)
   Genes: (NC8_RS09855 or NC8_RS05690) and (NC8_RS05685 or NC8_RS09850)
   MetaNetX MNXR48676

4. phosphotransacetylase, EC 2.3.1.8
   Acetyl-CoA + phosphate ⇌ Acetyl phosphate + CoA  (cytoplasm)
   Genes: NC8_RS06355 or WP_003643981.1
   MetaNetX MNXR4502

5. acetate kinase, EC 2.7.2.1
   Acetate + ATP ⇌ Acetyl phosphate + ADP  (cytoplasm)
   Genes: C7M33_RS07200 or NC8_RS04190 or WP_003641555.1 or NC8_RS12500 or NC8_RS03795 or C7M33_RS07685
   MetaNetX MNXR390

6. Acyl-CoA hydrolase
   Acyl coenzyme A + H2O ⇌ R total + CoA + 2 H+  (cytoplasm)
   Genes: NC8_RS09880

7. (R)-Acetoin racemase
   (R)-Acetoin ⇌ (S)-Acetoin  (cytoplasm)
   Genes: NC8_RS09610 or WP_003640370.1

8. alcohol dehydrogenase (glycerol), EC 1.1.1.1
   D-Glyceraldehyde + H+ + NADH ⇌ Glycerol + NAD+  (cytoplasm)
   Genes: NC8_RS04290 or C7M33_RS09815 or WP_003643658.1 or WP_003640388.1 or C7M33_RS01395 or NC8_RS09785 or WP_003644328.1 or C7M33_RS07120 or NC8_RS02740 or NC8_RS14650
   MetaNetX MNXR68334

9. Dihydroxyacetone phosphotransferase, EC 2.7.1.121
   glycerone + Phosphoenolpyruvate → Dihydroxyacetone phosphate + Pyruvate  (cytoplasm)
   Genes: NC8_RS03620 or NC8_RS03620 or NC8_RS03615 or NC8_RS03610 or NC8_RS03605
   MetaNetX MNXR1539

10. 2-aceto-2-hydroxybutanoate synthase, EC 2.2.1.6
   2-Oxobutanoate + H+ + Pyruvate → (S)-2-Aceto-2-hydroxybutanoate + CO2  (cytoplasm)
   Genes: alsS
   MetaNetX MNXR76182

11. D-Lactate Dehydrogenase, EC 1.1.1.28
   D-lactate + NAD+ ⇌ H+ + NADH + Pyruvate  (cytoplasm)
   Genes: NC8_RS11360 or NC8_RS06635 or NC8_RS06635 or NC8_RS11360
   Rhea 16372; KEGG R00704; MetaNetX MNXR101037

12. pyruvate formate lyase, EC 2.3.1.54
   CoA + Pyruvate → Acetyl-CoA + Formate  (cytoplasm)
   Genes: NC8_RS01405 or NC8_RS01410
   MetaNetX MNXR4175

13. pyruvate oxidase, EC 1.2.3.3
   H+ + O2 + phosphate + Pyruvate → Acetyl phosphate + CO2 + Hydrogen peroxide  (cytoplasm)
   Genes: WP_003644701.1 or NC8_RS02440 or WP_003645796.1 or NC8_RS13670 or NC8_RS06540 or NC8_RS02430 or WP_003642936.1 or WP_022638138.1 or NC8_RS06550 or WP_003641101.1
   MetaNetX MNXR4372

14. D-Lactate dehydrogenase irreversible, EC 1.1.2.4, 1.1.2.5
   2 Ferricytochrome c + D-lactate → 2 Ferrocytochrome C + 2 H+ + Pyruvate  (cytoplasm)
   Genes: NC8_RS11360 or NC8_RS06635
   MetaNetX MNXR68632

15. D-lactate dehydrogenase, EC 1.1.2.4
   D-lactate + Ubiquinone-8 → Pyruvate + Ubiquinol-8  (cytoplasm)
   Genes: NC8_RS06635 or NC8_RS11360
   MetaNetX MNXR69308

16. L-Lactate dehydrogenase, irreversible
   2 Ferricytochrome c + L-lactate → 2 Ferrocytochrome C + 2 H+ + Pyruvate  (cytoplasm)
   Genes: NC8_RS08135 or WP_003644197.1 or WP_003642078.1 or NC8_RS12965 or NC8_RS07530 or NC8_RS05140 or C7M33_RS01405 or WP_003644108.1 or NC8_RS04400 or NC8_RS12010 or WP_003643761.1

17. L-Lactate dehydrogenase (ubiquinone), EC 1.1.2.3
   L-lactate + Ubiquinone-8 → Pyruvate + Ubiquinol-8  (cytoplasm)
   Genes: NC8_RS05140 or NC8_RS07530 or C7M33_RS01405 or WP_003644108.1 or NC8_RS04400 or NC8_RS12010 or WP_003643761.1 or NC8_RS08135 or WP_003644197.1 or WP_003642078.1 or NC8_RS12965
   MetaNetX MNXR55668

18. L-Lactate dehydrogenase (menaquinone), EC 1.1.2.3
   L-lactate + Menaquinone 8 → Menaquinol 8 + Pyruvate  (cytoplasm)
   Genes: WP_003642078.1 or WP_003644197.1 or NC8_RS08135 or NC8_RS12965 or WP_003643761.1 or C7M33_RS01405 or WP_003644108.1 or NC8_RS04400 or NC8_RS05140 or NC8_RS07530 or NC8_RS12010
   MetaNetX MNXR69304

19. Malic Enzyme (NADP), EC 1.1.1.40
   L-malate + NADP+ → CO2 + NADPH + Pyruvate  (cytoplasm)
   Genes: NC8_RS07545
   Rhea 18256; KEGG R00216; MetaNetX MNXR101443